Reactions with no subsystem in Escherichia coli B185
Subsystem of AGORA2 Escherichia coli B185, a genome-scale metabolic model of Escherichia coli B185, version 2.01. It holds 39 reactions and 21 genes.

- ADP [cytosol] + 4 proton [periplasm] + hydrogenphosphate [cytosol] → ATP [cytosol] + Water [cytosol] + 3 proton [cytosol]. ATP synthase (four protons for one ATP), periplasmatic, no gene assigned.
- 2 proton [cytosol] + 0.5 O2 [cytosol] + Ubiquinol-8 [cytosol] → Water [cytosol] + 2 proton [periplasm] + Ubiquinone-8 [cytosol]. cytochrome oxidase bd (ubiquinol-8: 2 protons), periplasmatic, no gene assigned.
- Formate [cytosol] + 3 proton [cytosol] + Ubiquinone-8 [cytosol] → Carbon dioxide [cytosol] + 2 proton [periplasm] + Ubiquinol-8 [cytosol]. formate dehydrogenase (quinone-8: 2 protons), periplasmatic, no gene assigned.
- Reduced FMN + Isethionic acid + O2 → FMN + glycolaldehyde + Water + proton + Sulfite in the cytosol. FMNH2-dependent monooxygenase (EC 1.14.14.5), encoded by ECDG_RS18980 or WP_000055980.1. MetaNetX MNXR82815.
- Reduced FMN + methanesulfonate + O2 → formaldehyde + FMN + Water + proton + Sulfite in the cytosol. FMNH2-dependent monooxygenase (methanesulfonate) (EC 1.14.14.34, 1.14.14.5, 1.14.14.), encoded by WP_000055980.1 or ECDG_RS18980. MetaNetX MNXR82816.
- ethanesulfonate + Reduced FMN + O2 → Acetaldehyde + FMN + Water + proton + Sulfite in the cytosol. FMNH2-dependent monooxygenase (ethanesulfonate), encoded by WP_000055980.1 or ECDG_RS18980. MetaNetX MNXR82817.
- butanesulfonate + Reduced FMN + O2 → Butanal + FMN + Water + proton + Sulfite in the cytosol. FMNH2-dependent monooxygenase (butanesulfonate) (EC 1.14.14.5), encoded by ECDG_RS18980 or WP_000055980.1. MetaNetX MNXR82818.
- Reduced FMN + hexanesulfonate + O2 → FMN + Water + proton + hexanal + Sulfite in the cytosol. FMN-dependent monooxygenase (hexanesulfonate), encoded by ECDG_RS18980 or WP_000055980.1. MetaNetX MNXR94327.
- Reduced FMN + O2 + sulfoacetate → FMN + glyoxylate + Water + proton + Sulfite in the cytosol. FMNH2-dependent monooxygenase (sulfoacetate), encoded by WP_000055980.1 or ECDG_RS18980. MetaNetX MNXR82820.
- 2 Fe2+ + proton + Nicotinamide adenine dinucleotide ⇌ 2 Fe3+ + Nicotinamide adenine dinucleotide - reduced in the cytosol. Fe2 NAD oxidoreductase, encoded by ECDG_RS19615. MetaNetX MNXR7459.
- 0.0030965 10-Formyltetrahydrofolate + 0.0030965 2-Demethylmenaquinone 8 + 0.0030965 5-Methyltetrahydrofolate + 0.0030965 acyl carrier protein + 0.025011 Peptidoglycan polymer (n subunits) + 0.0030965 Adenosylcobalamin + 0.42793 L-alanine + 0.0030965 S-Adenosyl-L-methionine + 0.2467 L-arginine + 0.20083 L-asparagine + 0.20083 L-aspartate + 40.1102 ATP + 0.0030965 calcium(2+) + 0.0030965 Chloride + 0.010648 cardiolipin (tetraoctadecanoyl, n-C18:0) + 0.010648 cardiolipin (14-methyl-hexadecanoyl, anteiso-C17) + 0.010648 cardiolipin (15-methyl-hexadecanoyl, iso-C17) + 0.0030965 Coenzyme A + 0.0030965 Co2+ + 0.025011 core oligosaccharide lipid A + 0.084104 CTP + 0.0030965 Cu2+ + 0.076147 L-cysteine + 0.0157 dATP + 0.016341 dCTP + 0.016341 dGTP + DNA replication + 0.02504 dTDP-L-rhamnose + 0.0157 dTTP + 0.0030965 Flavin adenine dinucleotide oxidized + 0.0030965 Fe2+ + 0.0030965 Fe3+ + 0.21909 L-glutamine + 0.21909 L-glutamate + 0.50987 Glycine + 0.0030965 Reduced glutathione + 0.13541 GTP + 35.5403 Water + 0.079264 L-histidine + 0.2418 L-isoleucine + 0.0030965 potassium + 0.02504 KDO(2)-lipid IV(A) with laurate + 0.37539 L-leucine + 0.28544 L-lysine + 0.1278 L-methionine + 0.0030965 magnesium + 0.0030965 Mn2+ + 0.0030965 Menaquinone 8 + 0.0030965 Nicotinamide adenine dinucleotide + 0.0030965 Nicotinamide adenine dinucleotide phosphate + 0.010648 phosphatidylethanolamine (dioctadecanoyl, n-C18:0) + 0.010648 Phosphatidylethanolamine (14-methyl-hexadecanoyl, anteiso-C17) + 0.010648 Phosphatidylethanolamine (15-methyl-hexadecanoyl, iso-C17) + 0.010648 Phosphatidylglycerol (dioctadecanoyl, n-C18:0) + 0.010648 Phosphatidylglycerol (14-methyl-hexadecanoyl, anteiso-C17) + 0.010648 Phosphatidylglycerol (15-methyl-hexadecanoyl, iso-C17) + 0.15452 L-phenylalanine + 0.0030965 Protoheme + 0.18435 L-proline + Protein biosynthesis + 0.0030965 Putrescine + 0.0030965 Pyridoxal 5-phosphate + 0.0030965 Ubiquinone-8 + 0.0030965 Riboflavin + RNA transcription + 0.17946 L-serine + 0.0030965 Siroheme + 0.0030965 sulfate + 0.0030965 Spermidine + 0.0030965 5,6,7,8-Tetrahydrofolate + 0.0030965 Thiamine diphosphate + 0.21107 L-threonine + 0.047202 L-tryptophan + 0.12068 L-tyrosine + 0.025011 Undecaprenyl diphosphate + 0.090832 UTP + 0.35223 L-valine + 0.0030965 Zinc → 0.025011 Peptidoglycan polymer (n-1 subunits) + 40 ADP + 0.0030965 apoprotein + Produced biomass + 0.0030965 Cobinamide + 0.0030965 5,6-Dimethylbenzimidazole + 40 proton + 39.9969 hydrogenphosphate + 0.4846 Diphosphate in the cytosol. bio1, no gene assigned.
- proton + Nicotinamide adenine dinucleotide - reduced + Riboflavin → Nicotinamide adenine dinucleotide + Reduced riboflavin in the cytosol. flavin reductase (NAD) (EC 1.5.1.36, 1.5.1.41), encoded by ECDG_RS21165. MetaNetX MNXR82867.
- Reduced ferredoxin + Nicotinamide adenine dinucleotide phosphate → Oxidized ferredoxin + proton + Nicotinamide adenine dinucleotide phosphate - reduced in the cytosol. frdo (EC 1.18.1.2), encoded by ECDG_RS03355 or WP_001287012.1 or WP_000796310.1.
- Reduced ferredoxin → Oxidized ferredoxin + Hydrogen in the cytosol. hydrogen:ferredoxin oxidoreductase (EC 1.12.7.2), no gene assigned.
- Hydrogen [cytosol] + 2 proton [cytosol] + Ubiquinone-8 [cytosol] → 2 proton [periplasm] + Ubiquinol-8 [cytosol]. hydrogenase (ubiquinone-8: 2 protons), periplasmatic, no gene assigned.
- Hydrogen [cytosol] + 2 proton [cytosol] + Menaquinone 8 [cytosol] → 2 proton [periplasm] + Menaquinol 8 [cytosol]. Hydrogenase (menaquinone8: 2 protons), periplasmatic, no gene assigned.
- 4 proton [cytosol] + Menaquinol 8 [cytosol] + 0.5 O2 [cytosol] → Water [cytosol] + 4 proton [periplasm] + Menaquinone 8 [cytosol]. Cytochrome oxidase, proton pump (Menaquinol), periplasmatic, no gene assigned.
- proton + Menaquinone 8 + Nicotinamide adenine dinucleotide - reduced → Menaquinol 8 + Nicotinamide adenine dinucleotide in the cytosol. NADH dehydrogenase (menaquinone-8 & 0 protons) (EC 1.6.5.3), encoded by WP_000211045.1 or ECDG_RS18060. MetaNetX MNXR83428.
- 2 proton [cytosol] + Menaquinol 8 [cytosol] + 0.5 O2 [cytosol] → Water [cytosol] + 2 proton [periplasm] + Menaquinone 8 [cytosol]. cytochrome oxidase bd (menaquinol-8: 2 protons), periplasmatic, no gene assigned.
- Dimethyl sulfoxide + Menaquinol 8 → Dimethyl sulfide + Water + Menaquinone 8 in the cytosol. Dimethyl sulfoxide reductase (Menaquinol 8) (EC 1.8.5.3), encoded by (ECDG_RS19175 or ECDG_RS11335) and (ECDG_RS19170 or ECDG_RS11340) and (ECDG_RS19165 or ECDG_RS11345). MetaNetX MNXR26703.
- Dimethyl sulfoxide [periplasm] + Menaquinol 8 [cytosol] → Dimethyl sulfide [periplasm] + Water [periplasm] + Menaquinone 8 [cytosol]. Dimethyl sulfoxide reductase (Menaquinol), periplasmatic, no gene assigned.
- 2 proton [periplasm] + 3 Menaquinol 8 [cytosol] + Nitrite [periplasm] → 2 Water [periplasm] + 3 Menaquinone 8 [cytosol] + Ammonium [periplasm]. Ammonia-forming cytochrome c nitrite reductase, periplasmic (Menaquinol), periplasmatic, no gene assigned.
- 2 proton [cytosol] + Menaquinol 8 [cytosol] + Nitrate [cytosol] → Water [cytosol] + 2 proton [periplasm] + Menaquinone 8 [cytosol] + Nitrite [cytosol]. Nitrate reductase (Menaquinol-8), periplasmatic, no gene assigned.
- 6 Ferricytochrome c + 2 Water + Ammonium ⇌ 6 Ferrocytochrome C + 8 proton + Nitrite in the cytosol. Cytochrome c nitrite reductase (EC 1.7.2.2), encoded by ECDG_RS02640. MetaNetX MNXR93873.
- Menaquinol 8 [cytosol] + Nitrate [periplasm] → Water [periplasm] + Menaquinone 8 [cytosol] + Nitrite [periplasm]. Respiratory nitrate reductase, periplasmic (Menaquinol), periplasmatic, no gene assigned.
- 2 proton [periplasm] + Nitrite [periplasm] + 3 Ubiquinol-8 [cytosol] → 2 Water [periplasm] + Ammonium [periplasm] + 3 Ubiquinone-8 [cytosol]. Ammonia-forming cytochrome c nitrite reductase, periplasmic (Ubiquinol), periplasmatic, no gene assigned.
- proton + Menaquinol 8 + Trimethylamine N-oxide → Water + Menaquinone 8 + trimethylamine in the cytosol. Trimethylamine N-oxide reductase (menaquinol 8) (EC 1.6.6.9), encoded by (ECDG_RS11345 or ECDG_RS19165) and (ECDG_RS11335 or ECDG_RS19175) and (ECDG_RS11340 or ECDG_RS19170). MetaNetX MNXR26708.
- proton [periplasm] + Menaquinol 8 [cytosol] + Trimethylamine N-oxide [periplasm] → Water [periplasm] + Menaquinone 8 [cytosol] + trimethylamine [periplasm]. Trimethylamine N-oxide reductase menaquinol 8 (extracellular) irreversible, periplasmatic, no gene assigned.
- 2-Demethylmenaquinol 8 [cytosol] + proton [periplasm] + Trimethylamine N-oxide [periplasm] ⇌ 2-Demethylmenaquinone 8 [cytosol] + Water [periplasm] + trimethylamine [periplasm]. Trimethylamine N-oxide reductase demethylmenaquinol 8 (extracellular), periplasmatic, no gene assigned.
- 2-Demethylmenaquinone 8 + Hydrogen → 2-Demethylmenaquinol 8 in the cytosol. Hydrogenase (Demethylmenaquinone-8: 2 protons) (EC 1.12.99.6), encoded by (ECDG_RS18795 or ECDG_RS08175) and (ECDG_RS08190 or ECDG_RS18790). MetaNetX MNXR69268.
- 2-Demethylmenaquinol 8 + Dimethyl sulfoxide → 2-Demethylmenaquinone 8 + Dimethyl sulfide + Water in the cytosol. Dimethyl sulfoxide reductase (Demethylmenaquinol 8) (EC 1.8.5.3), encoded by (ECDG_RS11335 or ECDG_RS19175) and (ECDG_RS11340 or ECDG_RS19170) and (ECDG_RS11345 or ECDG_RS19165). MetaNetX MNXR26772.
- 2-Demethylmenaquinone 8 + proton + Nicotinamide adenine dinucleotide - reduced → 2-Demethylmenaquinol 8 + Nicotinamide adenine dinucleotide in the cytosol. NADH dehydrogenase (demethylmenaquinone-8 & 0 protons) (EC 1.6.5.3), encoded by WP_000211045.1 or ECDG_RS18060. MetaNetX MNXR26765.
- 2-Demethylmenaquinol 8 [cytosol] + Dimethyl sulfoxide [periplasm] → 2-Demethylmenaquinone 8 [cytosol] + Dimethyl sulfide [periplasm] + Water [periplasm]. Dimethyl sulfoxide reductase (2-demethylmenaquinone), periplasmatic, no gene assigned.
- 2-Demethylmenaquinol 8 + proton + Trimethylamine N-oxide → 2-Demethylmenaquinone 8 + Water + trimethylamine in the cytosol. Trimethylamine N-oxide reductase (demethylmenaquinol 8) (EC 1.6.6.9), encoded by (ECDG_RS19165 or ECDG_RS11345) and (ECDG_RS11335 or ECDG_RS19175) and (ECDG_RS11340 or ECDG_RS19170). MetaNetX MNXR26771.
- proton + Nicotinamide adenine dinucleotide - reduced + Ubiquinone-8 → Nicotinamide adenine dinucleotide + Ubiquinol-8 in the cytosol. NADH dehydrogenase (ubiquinone-8 ) (EC 1.6.5.3), encoded by ECDG_RS18060 or WP_000211045.1. MetaNetX MNXR83430.
- 4.5 proton [cytosol] + Nicotinamide adenine dinucleotide - reduced [cytosol] + Ubiquinone-8 [cytosol] → 3.5 proton [periplasm] + Nicotinamide adenine dinucleotide [cytosol] + Ubiquinol-8 [cytosol]. NADH dehydrogenase (ubiquinone-8 & 3.5 protons), periplasmatic, no gene assigned.
- 2 proton [cytosol] + Nitrate [cytosol] + Ubiquinol-8 [cytosol] → Water [cytosol] + 2 proton [periplasm] + Nitrite [cytosol] + Ubiquinone-8 [cytosol]. Nitrate reductase (Ubiquinol-8), periplasmatic, no gene assigned.
- Nitrate [periplasm] + Ubiquinol-8 [cytosol] → Water [periplasm] + Nitrite [periplasm] + Ubiquinone-8 [cytosol]. Respiratory nitrate reductase, periplasmic (Ubiquinol), periplasmatic, no gene assigned.
- Glycerol 3-phosphate + Chinone ⇌ Dihydroxyacetone phosphate + Hydroquinone in the cytosol. sn-glycerol 3-phosphate:quinone oxidoreductase, encoded by WP_000448150.1.